Cardiolipin Biosynthesis CL(22:5(4Z,7Z,10Z,13Z,16Z)/18:0/18:2(9Z,12Z)/20:5(5Z,8Z,11Z,14Z,17Z)) (SMP0695461)

Organism: Rattus norvegicus
Category: Metabolite Pathway / Metabolic

Description:
Cardiolipin (CL) is an important component of the inner mitochondrial membrane where it constitutes about 20% of the total lipid composition. It is essential for the optimal function of numerous enzymes that are involved in mitochondrial energy metabolism (Wikipedia). Cardiolipin biosynthesis occurs mainly in the mitochondria, but there also exists an alternative synthesis route for CDP-diacylglycerol that takes place in the endoplasmic reticulum. This second route may supplement this pathway. All membrane-localized enzymes are coloured dark green in the image. First, dihydroxyacetone phosphate (or glycerone phosphate) from glycolysis is used by the cytosolic enzyme glycerol-3-phosphate dehydrogenase [NAD(+)] to synthesize sn-glycerol 3-phosphate. Second, the mitochondrial outer membrane enzyme glycerol-3-phosphate acyltransferase esterifies an acyl-group to the sn-1 position of sn-glycerol 3-phosphate to form 1-acyl-sn-glycerol 3-phosphate (lysophosphatidic acid or LPA). Third, the enzyme 1-acyl-sn-glycerol-3-phosphate acyltransferase converts LPA into phosphatidic acid (PA or 1,2-diacyl-sn-glycerol 3-phosphate) by esterifying an acyl-group to the sn-2 position of the glycerol backbone. PA is then transferred to the inner mitochondrial membrane to continue cardiolipin synthesis. Fourth, magnesium-dependent phosphatidate cytidylyltransferase catalyzes the conversion of PA into CDP-diacylglycerol. Fifth, CDP-diacylglycerol--glycerol-3-phosphate 3-phosphatidyltransferase synthesizes phosphatidylglycerophosphate (PGP). Sixth, phosphatidylglycerophosphatase and protein-tyrosine phosphatase dephosphorylates PGP to form phosphatidylglycerol (PG). Last, cardiolipin synthase catalyzes the synthesis of cardiolipin by transferring a phosphatidyl group from a second CDP-diacylglycerol to PG. It requires a divalent metal cation cofactor.

References:
PMID 15057822, PMID 22673903, PMID 15489334, PMID 15632090